# Cardiolipin Biosynthesis CL(i-12:0/14:0/18:0/24:0) (SMP0309932)

Organism: Mus musculus
Category: Metabolite Pathway / Metabolic

## Description
Cardiolipin (CL) is an important component of the inner mitochondrial membrane where it constitutes about 20% of the total lipid composition. It is essential for the optimal function of numerous enzymes that are involved in mitochondrial energy metabolism (Wikipedia). Cardiolipin biosynthesis occurs mainly in the mitochondria, but there also exists an alternative synthesis route for CDP-diacylglycerol that takes place in the endoplasmic reticulum. This second route may supplement this pathway. All membrane-localized enzymes are coloured dark green in the image. First, dihydroxyacetone phosphate (or glycerone phosphate) from glycolysis is used by the cytosolic enzyme glycerol-3-phosphate dehydrogenase [NAD(+)] to synthesize sn-glycerol 3-phosphate. Second, the mitochondrial outer membrane enzyme glycerol-3-phosphate acyltransferase esterifies an acyl-group to the sn-1 position of sn-glycerol 3-phosphate to form 1-acyl-sn-glycerol 3-phosphate (lysophosphatidic acid or LPA). Third, the enzyme 1-acyl-sn-glycerol-3-phosphate acyltransferase converts LPA into phosphatidic acid (PA or 1,2-diacyl-sn-glycerol 3-phosphate) by esterifying an acyl-group to the sn-2 position of the glycerol backbone. PA is then transferred to the inner mitochondrial membrane to continue cardiolipin synthesis. Fourth, magnesium-dependent phosphatidate cytidylyltransferase catalyzes the conversion of PA into CDP-diacylglycerol. Fifth, CDP-diacylglycerol--glycerol-3-phosphate 3-phosphatidyltransferase synthesizes phosphatidylglycerophosphate (PGP). Sixth, phosphatidylglycerophosphatase and protein-tyrosine phosphatase dephosphorylates PGP to form phosphatidylglycerol (PG). Last, cardiolipin synthase catalyzes the synthesis of cardiolipin by transferring a phosphatidyl group from a second CDP-diacylglycerol to PG. It requires a divalent metal cation cofactor.

## References
PMID 3027100, PMID 3755721, PMID 3015943, PMID 1721057, PMID 16682971, PMID 16141072